One subsystem of SRR9205976.asm1 (Gibbons-Lab/2021_microbiome_course_data), a genome-scale metabolic model of an organism or community that the file does not name: 46 reactions and 28 genes.
The model file names no subsystems; reactions are grouped by the subsystem or pathway that their identifiers have in BiGG, VMH, KEGG or MetaCyc, so a group may be only a fragment of its pathway.

- (R)-3-Hydroxyoctanoyl-[acyl-carrier protein] -> H2O + Trans-Oct-2-enoyl-[acyl-carrier protein] in the cytosol. 3-hydroxyacyl-[acyl-carrier-protein] dehydratase (n-C8:0) (EC 2.3.1.-, 2.3.1.85, 2.3.1.86, 4.2.1.58, 4.2.1.59, 4.2.1.61), encoded by k141_28_10.
- H+ + Nicotinamide adenine dinucleotide - reduced + Trans-Oct-2-enoyl-[acyl-carrier protein] -> Nicotinamide adenine dinucleotide + Octanoyl-ACP (n-C8:0ACP) in the cytosol. Enoyl-[acyl-carrier-protein] reductase (NADH) (n-C8:0) (EC 2.3.1.-), encoded by k141_13_20.
- H2O + Octanoyl-ACP (n-C8:0ACP) -> Acyl carrier protein + H+ + Octanoate (n-C8:0) in the cytosol. Fatty-acyl-ACP hydrolase (EC 3.1.2.21), no gene assigned.
- Acyl carrier protein + ATP + Tetradecenoate (n-C14:1) -> AMP + Diphosphate + Cis-tetradec-7-enoyl-[acyl-carrier protein] (n-C14:1) in the cytosol. Acyl-[acyl-carrier-protein] synthetase  (n-C14:1) (EC 6.2.1.20), encoded by k141_12_32 or k141_13_53.
- Acyl carrier protein + ATP + Hexadecenoate (n-C16:1) -> AMP + Cis-hexadec-9-enoyl-[acyl-carrier protein] (n-C16:1) + Diphosphate in the cytosol. Acyl-[acyl-carrier-protein] synthetase  (n-C16:1), encoded by k141_12_32 or k141_13_53.
- Acyl carrier protein + ATP + Dodecanoate (n-C12:0) -> AMP + Dodecanoyl-ACP (n-C12:0ACP) + Diphosphate in the cytosol. Acyl-[acyl-carrier-protein] synthetase  (n-C12:0) (EC 6.2.1.), encoded by k141_12_32 or k141_13_53.
- Acyl carrier protein + ATP + Octanoate (n-C8:0) -> AMP + Octanoyl-ACP (n-C8:0ACP) + Diphosphate in the cytosol. Acyl-[acyl-carrier-protein] synthetase  (n-C8:0) (EC 6.2.1.), encoded by k141_12_32 or k141_13_53.
- 2 D-Alanine + ATP <-> ADP + D-Alanyl-D-alanine + H+ + Phosphate in the cytosol. D-alanine-D-alanine ligase (reversible) (EC 6.3.2.4), encoded by k141_38_338 or k141_60_163.
- D-Alanyl-D-alanine + ATP + UDP-N-acetylmuramoyl-L-alanyl-D-gamma-glutamyl-meso-2,6-diaminopimelate -> ADP + H+ + Phosphate + UDP-N-acetylmuramoyl-L-alanyl-D-glutamyl-meso-2,6-diaminopimeloyl-D-alanyl-D-alanine in the cytosol. UDP-N-acetylmuramoyl-L-alanyl-D-glutamyl-meso-2,6-diaminopimeloyl-D-alanyl-D-alanine synthetase (EC 6.3.2.10), encoded by k141_30_22.
- Undecaprenyl phosphate + UDP-N-acetylmuramoyl-L-alanyl-D-glutamyl-meso-2,6-diaminopimeloyl-D-alanyl-D-alanine -> Undecaprenyl-diphospho-N-acetylmuramoyl-L-alanyl-D-glutamyl-meso-2,6-diaminopimeloyl-D-alanyl-D-alanine + UMP in the cytosol. Phospho-N-acetylmuramoyl-pentapeptide-transferase (meso-2,6-diaminopimelate) (EC 2.7.8.13), encoded by k141_38_60.
- UDP-N-acetyl-D-glucosamine + Undecaprenyl-diphospho-N-acetylmuramoyl-L-alanyl-D-glutamyl-meso-2,6-diaminopimeloyl-D-alanyl-D-alanine -> H+ + Undecaprenyl-diphospho-N-acetylmuramoyl-(N-acetylglucosamine)-L-ala-D-glu-meso-2,6-diaminopimeloyl-D-ala-D-ala + UDP in the cytosol. UDP-N-acetylglucosamine-N-acetylmuramyl-(pentapeptide)pyrophosphoryl-undecaprenol N-acetylglucosamine transferase (EC 2.4.1.227), encoded by k141_38_278.
- ATP [cytosol] + Coenzyme A [cytosol] + Decanoate (n-C10:0) [periplasm] + H+ [periplasm] -> AMP [cytosol] + Decanoyl-CoA (n-C10:0CoA) [cytosol] + H+ [cytosol] + Diphosphate [cytosol]. Fatty-acid-CoA ligase (decanoate transport via vectoral Co-A coupling), encoded by k141_12_32 or k141_39_28 or k141_5_173 or k141_60_73.
- Decanoyl-CoA (n-C10:0CoA) + H2O -> Coenzyme A + Decanoate (n-C10:0) + H+ in the cytosol. Fatty-acid-CoA thioesterase (decanoate) (EC 3.1.2.2), no gene assigned.
- ATP [cytosol] + Coenzyme A [cytosol] + Dodecanoate (n-C12:0) [periplasm] + H+ [periplasm] -> AMP [cytosol] + Dodecanoyl-CoA (n-C12:0CoA) [cytosol] + H+ [cytosol] + Diphosphate [cytosol]. Fatty-acid-CoA ligase (dodecanoate transport via vectoral Co-A coupling), encoded by k141_12_32 or k141_39_28 or k141_5_173 or k141_60_73.
- Dodecanoyl-CoA (n-C12:0CoA) + H2O -> Coenzyme A + Dodecanoate (n-C12:0) + H+ in the cytosol. Fatty-acid-CoA thioesterase (dodecanoate) (EC 3.1.2.2), no gene assigned.
- ATP [cytosol] + Coenzyme A [cytosol] + H+ [periplasm] + Tetradecanoate (n-C14:0) [periplasm] -> AMP [cytosol] + H+ [cytosol] + Diphosphate [cytosol] + Tetradecanoyl-CoA (n-C14:0CoA) [cytosol]. Fatty-acid-CoA ligase (tetradecanoate transport via vectoral Co-A coupling), encoded by k141_12_32 or k141_39_28 or k141_5_173 or k141_60_73.
- H2O + Tetradecanoyl-CoA (n-C14:0CoA) -> Coenzyme A + H+ + Tetradecanoate (n-C14:0) in the cytosol. Fatty-acid-CoA thioesterase (tetradecanoate) (EC 3.1.2.2), no gene assigned.
- ATP [cytosol] + Coenzyme A [cytosol] + H+ [periplasm] + Tetradecenoate (n-C14:1) [periplasm] -> AMP [cytosol] + H+ [cytosol] + Diphosphate [cytosol] + Tetradecenoyl-CoA (n-C14:1CoA) [cytosol]. Fatty-acid-CoA ligase (tetradecenoate transport via vectoral Co-A coupling), encoded by k141_12_32 or k141_39_28 or k141_5_173 or k141_60_73.
- H2O + Tetradecenoyl-CoA (n-C14:1CoA) -> Coenzyme A + H+ + Tetradecenoate (n-C14:1) in the cytosol. Fatty-acid-CoA thioesterase (tetradecenoate), no gene assigned.
- ATP [cytosol] + Coenzyme A [cytosol] + H+ [periplasm] + Hexadecanoate (n-C16:0) [periplasm] -> AMP [cytosol] + H+ [cytosol] + Palmitoyl-CoA (n-C16:0CoA) [cytosol] + Diphosphate [cytosol]. Fatty-acid-CoA ligase (hexadecanoate transport via vectoral Co-A coupling), encoded by k141_12_32 or k141_39_28 or k141_5_173 or k141_60_73.
- H2O + Palmitoyl-CoA (n-C16:0CoA) -> Coenzyme A + H+ + Hexadecanoate (n-C16:0) in the cytosol. Fatty-acid-CoA thioesterase (hexadecanoate) (EC 3.1.2.2, 3.1.2.22), no gene assigned.
- ATP [cytosol] + Coenzyme A [cytosol] + H+ [periplasm] + Hexadecenoate (n-C16:1) [periplasm] -> AMP [cytosol] + H+ [cytosol] + Hexadecenoyl-CoA (n-C16:1CoA) [cytosol] + Diphosphate [cytosol]. Fatty-acid-CoA ligase (hexadecenoate transport via vectoral Co-A coupling), encoded by k141_12_32 or k141_39_28 or k141_5_173 or k141_60_73.
- H2O + Hexadecenoyl-CoA (n-C16:1CoA) -> Coenzyme A + H+ + Hexadecenoate (n-C16:1) in the cytosol. Fatty-acid-CoA thioesterase (hexadecenoate), no gene assigned.
- ATP [cytosol] + Coenzyme A [cytosol] + H+ [periplasm] + Octadecanoate (n-C18:0) [periplasm] -> AMP [cytosol] + H+ [cytosol] + Diphosphate [cytosol] + Stearoyl-CoA (n-C18:0CoA) [cytosol]. Fatty-acid-CoA ligase (octadecanoate transport via vectoral Co-A coupling), encoded by k141_12_32 or k141_39_28 or k141_5_173 or k141_60_73.
- H2O + Stearoyl-CoA (n-C18:0CoA) -> Coenzyme A + H+ + Octadecanoate (n-C18:0) in the cytosol. Fatty-acid-CoA thioesterase (octadecanoate) (EC 3.1.2.2), no gene assigned.
- ATP [cytosol] + Coenzyme A [cytosol] + H+ [periplasm] + Octadecenoate (n-C18:1) [periplasm] -> AMP [cytosol] + H+ [cytosol] + Octadecenoyl-CoA (n-C18:1CoA) [cytosol] + Diphosphate [cytosol]. Fatty-acid-CoA ligase (octadecenoate transport via vectoral Co-A coupling), encoded by k141_12_32 or k141_39_28 or k141_5_173 or k141_60_73.
- H2O + Octadecenoyl-CoA (n-C18:1CoA) -> Coenzyme A + H+ + Octadecenoate (n-C18:1) in the cytosol. Fatty-acid-CoA thioesterase (octadecenoate), no gene assigned.
- ATP [cytosol] + Coenzyme A [cytosol] + H+ [periplasm] + Hexanoate (n-C6:0) [periplasm] -> AMP [cytosol] + H+ [cytosol] + Hexanoyl-CoA (n-C6:0CoA) [cytosol] + Diphosphate [cytosol]. Fatty-acid-CoA ligase (hexanoate transport via vectoral Co-A coupling), encoded by k141_12_32 or k141_39_28 or k141_5_173 or k141_60_73.
- H2O + Hexanoyl-CoA (n-C6:0CoA) -> Coenzyme A + H+ + Hexanoate (n-C6:0) in the cytosol. Fatty-acid-CoA thioesterase (hexanoate), no gene assigned.
- ATP [cytosol] + Coenzyme A [cytosol] + H+ [periplasm] + Octanoate (n-C8:0) [periplasm] -> AMP [cytosol] + H+ [cytosol] + Octanoyl-CoA (n-C8:0CoA) [cytosol] + Diphosphate [cytosol]. Fatty-acid-CoA ligase (octanoate transport via vectoral Co-A coupling), encoded by k141_12_32 or k141_39_28 or k141_5_173 or k141_60_73.
- H2O + Octanoyl-CoA (n-C8:0CoA) -> Coenzyme A + H+ + Octanoate (n-C8:0) in the cytosol. Fatty-acid-CoA thioesterase (octanoate), no gene assigned.
- Acetyl-CoA + D-Glucosamine 1-phosphate -> N-Acetyl-D-glucosamine 1-phosphate + Coenzyme A + H+ in the cytosol. Glucosamine-1-phosphate N-acetyltransferase (EC 2.3.1.157, 2.3.1.4), encoded by k141_26_7.
- N-Acetyl-D-glucosamine 1-phosphate + H+ + UTP -> Diphosphate + UDP-N-acetyl-D-glucosamine in the cytosol. UDP-N-acetylglucosamine diphosphorylase (EC 2.7.7.23), encoded by k141_26_7.
- Phosphoenolpyruvate + UDP-N-acetyl-D-glucosamine -> Phosphate + UDP-N-acetyl-3-O-(1-carboxyvinyl)-D-glucosamine in the cytosol. UDP-N-acetylglucosamine 1-carboxyvinyltransferase (EC 2.5.1.7), encoded by k141_25_99.
- H+ + Nicotinamide adenine dinucleotide phosphate - reduced + UDP-N-acetyl-3-O-(1-carboxyvinyl)-D-glucosamine -> Nicotinamide adenine dinucleotide phosphate + UDP-N-acetylmuramate in the cytosol. UDP-N-acetylenolpyruvoylglucosamine reductase (EC 1.3.1.98), encoded by k141_47_114.
- L-Alanine + ATP + UDP-N-acetylmuramate -> ADP + H+ + Phosphate + UDP-N-acetylmuramoyl-L-alanine in the cytosol. UDP-N-acetylmuramoyl-L-alanine synthetase (EC 6.3.2.8), encoded by k141_38_279.
- ATP + D-Glutamate + UDP-N-acetylmuramoyl-L-alanine -> ADP + H+ + Phosphate + UDP-N-acetylmuramoyl-L-alanyl-D-glutamate in the cytosol. UDP-N-acetylmuramoyl-L-alanyl-D-glutamate synthetase (EC 6.3.2.9), encoded by k141_38_61.
- Meso-2,6-Diaminoheptanedioate + ATP + UDP-N-acetylmuramoyl-L-alanyl-D-glutamate -> ADP + H+ + Phosphate + UDP-N-acetylmuramoyl-L-alanyl-D-gamma-glutamyl-meso-2,6-diaminopimelate in the cytosol. UDP-N-acetylmuramoyl-L-alanyl-D-glutamyl-meso-2,6-diaminopimelate synthetase (EC 6.3.2.13), encoded by k141_38_59.
- D-Glucose 1-phosphate + H+ + UTP -> Diphosphate + UDPglucose in the cytosol. UTP-glucose-1-phosphate uridylyltransferase (irreversible) (EC 2.7.7.64, 2.7.7.9), encoded by k141_41_1.
- D-Fructose 6-phosphate + L-Glutamine -> D-Glucosamine 6-phosphate + L-Glutamate in the cytosol. Glutamine-fructose-6-phosphate transaminase (EC 2.6.1.16), encoded by k141_60_18.
- D-Glucosamine 1-phosphate <-> D-Glucosamine 6-phosphate in the cytosol. Phosphoglucosamine mutase (EC 5.4.2.10), encoded by k141_60_187 or k141_60_22.
- D-Glutamate <-> L-Glutamate in the cytosol. Glutamate racemase (EC 5.1.1.3), encoded by k141_26_173.
- GDP + H+ + D-Mannose 1-phosphate -> GDP-D-mannose + Phosphate in the cytosol. Mannose-1-phosphate guanylyltransferase (GDP) (EC 2.7.7.22), encoded by k141_30_24 or k141_41_1.
- H2O + 1D-myo-Inositol 1-phosphate -> Myo-Inositol + Phosphate in the cytosol. Myo-inositol 1-phosphatase (EC 3.1.3.25), encoded by k141_60_19 or k141_7_34.
- H2O + Undecaprenyl diphosphate -> H+ + Phosphate + Undecaprenyl phosphate in the cytosol. Undecaprenyl-diphosphatase, encoded by k141_38_293 or k141_38_398.
- H2O + Undecaprenyl diphosphate -> H+ + Phosphate + Undecaprenyl phosphate in the extracellular space. Undecaprenyl-diphosphatase (periplasm), encoded by k141_38_293.

Subsystem: Cell Envelope Biosynthesis